Methionine degradation in Homo sapiens
Subsystem of S1SBMLmodel (MolecularBioinformatics/NAD-GSMM), a genome-scale metabolic model of Homo sapiens. It holds 4 reactions and 6 genes.

1. METAT ATP + L-Methionine + H2O --> Orthophosphate + Diphosphate + S-Adenosyl-L-methionine, EC 2.5.1.6
   ATP + H2O + L-Methionine → S-Adenosyl-L-methionine + Orthophosphate + Diphosphate  (unknownCompartment1)
   Genes: MAT2A

2. METAT2 MitoCore S-Adenosyl-L-methionine + demethylated methyl donor --> S-Adenosyl-L-homocysteine + methyl donor, EC 2.1.1.-
   S-Adenosyl-L-methionine → S-Adenosyl-L-homocysteine  (unknownCompartment1)
   Genes: COBRAProtein231 [N/A]

3. AHC S-Adenosyl-L-homocysteine + H2O --> Adenosine + L-Homocysteine, EC 3.3.1.1
   S-Adenosyl-L-homocysteine + H2O → Adenosine + Homocysteine  (unknownCompartment1)
   Genes: AHCY or AHCYL1 or AHCYL2

4. ADNK1 ATP + Adenosine --> ADP + AMP, EC 2.7.1.20
   Adenosine + ATP ⇌ ADP + AMP + H  (unknownCompartment1)
   Genes: ADK

Genes: MAT2A, COBRAProtein231, AHCY, AHCYL1, AHCYL2, ADK